658086.0 (lanl/friendlyNets): Exchange and demand reactions
Organism: Lachnospiraceae bacterium 3_1_57FAA_CT1
104 reactions.

Boundary reactions, extracellular space, both ways: Galactose; L-methionine R-oxide; Pb; Xylose; L-alanylglycine; ala-L-Thr-L; PPi; H+; ala-L-glu-L; Salicin; Cd2+; LACT; Cbl; GLUM; D-Fructose; Glycerol-3-phosphate; L-Glutamate; Na+; Urea; Cu2+; L-Leucine; D-Mannitol; chromate; Cys-Gly; NH3; L-Arginine; Ornithine; Ni2+; Maltose; K+; Nicotinamide ribonucleotide; Gly-Met; Phosphate; L-Methionine; Zn2+; ala-L-asp-L; Sucrose; Melibiose; Dulcose; Gly-Phe; Spermidine; D-Methionine; L-Aspartate; N-Acetyl-D-glucosamine; L-Alanine; Gly-Cys; Ursin; Putrescine; Gly-Gln; Riboflavin; L-Arabinose; Sorbitol; D-Alanine; Cytosine; D-Mannose; Fe2+; Thyminose; BET; Gly-Tyr; Co2+; L-Proline; L-Methionine S-oxide; Hg2+; Ala-Leu; gly-asp-L; D-Glucose; TRHL; D-Ribose; gly-pro-L; Mg; Gly-Leu; L-Isoleucine; BIOT; Vitamin B12; gly-glu-L; Ala-Gln; Uracil; met-L-ala-L; L-Valine; gly-asn-L; Ala-His; CELB; Ciliatine; Calomide; Ala-Ala; H2O; fe3; O2; CO2.
Boundary reactions, cytosol, leaves the system: Biomass; glycogen(n-1); S-Adenosyl-4-methylthio-2-oxobutanoate.
Boundary reactions, extracellular space, enters the system: Thiamin; Mn2+; Deoxyadenosine; Folate; Adenosine; GSH; Ca2+; Heme; Dephospho-CoA; Cl-; 1,2-Diacyl-sn-glycerol dioctadecanoyl.
Boundary reactions, extracellular space, leaves the system: 7-8-Diaminononanoate.